Tryptophan metabolism in Prevotella sp. CAG:1124 (metagenomic species pangenome msp_0568)
Subsystem of Gut microbiome atlas model msp_0568, a genome-scale metabolic model of Prevotella sp. CAG:1124 (metagenomic species pangenome msp_0568). It holds 4 reactions.
The model file names no subsystems; reactions are grouped by the subsystem or pathway that their identifiers have in BiGG, VMH, KEGG or MetaCyc, so a group may be only a fragment of its pathway.

reaction | equation | compartment | EC | gene rule | PMID
L-Tryotophan indole-lyase (deaminating) | H2O + L-Tryptophan -> NH3 + Pyruvate + indol | cytosol | 4.1.99.1 | - | -
3-Indoleacetonitrile aminohydrolase | 2 H2O + 3-Indoleacetonitrile <-> NH3 + Indoleacetate | cytosol | 3.5.5.1 | - | -
Indole-3-acetamide amidohydrolase | H2O + Indole-3-acetamide -> NH3 + Indoleacetate | cytosol | 3.5.1.4 | - | -
2-Amino-3-carboxymuconate semialdehyde carboxy-lyase | 2 H+ + 2-Amino-3-carboxymuconate semialdehyde <-> CO2 + 2-Aminomuconate semialdehyde | cytosol | 4.1.1.45 | - | -